Cardiolipin Biosynthesis CL(12:0/i-12:0/22:0/i-22:0) (SMP0192822)

Organism: Homo sapiens
Category: Metabolite Pathway / Metabolic

Description
Cardiolipin (CL) is an important component of the inner mitochondrial membrane where it constitutes about 20% of the total lipid composition. It is essential for the optimal function of numerous enzymes that are involved in mitochondrial energy metabolism (Wikipedia). Cardiolipin biosynthesis occurs mainly in the mitochondria, but there also exists an alternative synthesis route for CDP-diacylglycerol that takes place in the endoplasmic reticulum. This second route may supplement this pathway. All membrane-localized enzymes are coloured dark green in the image. First, dihydroxyacetone phosphate (or glycerone phosphate) from glycolysis is used by the cytosolic enzyme glycerol-3-phosphate dehydrogenase [NAD(+)] to synthesize sn-glycerol 3-phosphate. Second, the mitochondrial outer membrane enzyme glycerol-3-phosphate acyltransferase esterifies an acyl-group to the sn-1 position of sn-glycerol 3-phosphate to form 1-acyl-sn-glycerol 3-phosphate (lysophosphatidic acid or LPA). Third, the enzyme 1-acyl-sn-glycerol-3-phosphate acyltransferase converts LPA into phosphatidic acid (PA or 1,2-diacyl-sn-glycerol 3-phosphate) by esterifying an acyl-group to the sn-2 position of the glycerol backbone. PA is then transferred to the inner mitochondrial membrane to continue cardiolipin synthesis. Fourth, magnesium-dependent phosphatidate cytidylyltransferase catalyzes the conversion of PA into CDP-diacylglycerol. Fifth, CDP-diacylglycerol--glycerol-3-phosphate 3-phosphatidyltransferase synthesizes phosphatidylglycerophosphate (PGP). Sixth, phosphatidylglycerophosphatase and protein-tyrosine phosphatase dephosphorylates PGP to form phosphatidylglycerol (PG). Last, cardiolipin synthase catalyzes the synthesis of cardiolipin by transferring a phosphatidyl group from a second CDP-diacylglycerol to PG. It requires a divalent metal cation cofactor.

References
PMID 16678169, PMID 21173190, PMID 22409430, PMID 18238778, PMID 16460752, PMID 24549054, PMID 7772607, PMID 14702039, PMID 17974005